B. Periplaneta americana iCG230 (Fxe/biomodels): genome-scale metabolic model of an organism or community that the file does not name
File iCG230.xml in the GitHub repository Fxe/biomodels.

The model has 412 reactions, 405 metabolites and 230 genes. Metabolites by compartment: cytosol 311, extraorganism 94.

Subsystems (reactions, genes):
- Nucleotide Salvage Pathway: 69, 17
- Cofactor and Prosthetic Group Biosynthesis: 60, 43
- Exchange and demand reactions: 47, 0
- Transport, Extracellular: 43, 7
- Cell Envelope Biosynthesis: 21, 18
- Purine and Pyrimidine Biosynthesis: 19, 15
- Tyrosine, Tryptophan, and Phenylalanine Metabolism: 19, 19
- Membrane Lipid Metabolism: 16, 15
- Valine, Leucine, and Isoleucine Metabolism: 15, 11
- Arginine and Proline Metabolism: 13, 12
- Threonine and Lysine Metabolism: 12, 11
- Histidine Metabolism: 10, 9
- Oxidative Phosphorylation: 9, 16
- Glycolysis/Gluconeogenesis: 9, 11
- Methionine Metabolism: 6, 3
- Citric Acid Cycle: 5, 12
- Folate Metabolism: 5, 6
- Pentose Phosphate Pathway: 5, 5
- Reactions with no subsystem: 3, 2
- Cysteine Metabolism: 3, 2
- Unassigned: 3, 2
- Anaplerotic reactions: 3, 3
- Glycine and Serine Metabolism: 3, 3
- Alanine and Aspartate Metabolism: 2, 1
- Glutamate metabolism: 2, 2
- Cofactor Metabolism: 2, 2
- Fructose and Mannose Metabolism: 2, 2
- Putative Transporters: 1, 0
- Urea cycle/amino group metabolism: 1, 1
- Alternate Carbon Metabolism: 1, 1
- Transport: 1, 0
- Nucleotide Sugar Metabolism: 1, 0
- Thiamine Metabolism: 1, 1

Biomass reaction BiomassPam: 0.488 L-Alanine_C3H7NO2 + 0.001 AMP_C10H12N5O7P + 0.281 L-Arginine_C6H15N4O2 + 0.229 L-Asparagine_C4H8N2O3 + 0.229 L-Aspartate_C4H6NO4 + 45.7318 ATP_C10H12N5O13P3 + 6e-06 Coenzyme A_C21H32N7O16P3S + 0.126 CTP_C9H12N3O14P3 + 0.087 L-Cysteine_C3H7NO2S + 0.036 dATP_C10H12N5O12P3 + 0.014 dCTP_C9H12N3O13P3 + 0.014 dGTP_C10H12N5O13P3 + 0.036 dTTP_C10H13N2O14P3 + 1e-05 Flavin adenine dinucleotide oxidized_C27H31N9O15P2 + 0.25 L-Glutamine_C5H10N2O3 + 0.25 L-Glutamate_C5H8NO4 + 0.582 Glycine_C2H5NO2 + 0.203 GTP_C10H12N5O14P3 + 45.5608 H2O_H2O + 0.09 L-Histidine_C6H9N3O2 + 0.276 L-Isoleucine_C6H13NO2 + 0.428 L-Leucine_C6H13NO2 + 0.326 L-Lysine_C6H15N2O2 + 0.146 L-Methionine_C5H11NO2S + 0.00215 Nicotinamide adenine dinucleotide_C21H26N7O14P2 + 5e-05 Nicotinamide adenine dinucleotide - reduced_C21H27N7O14P2 + 0.00013 Nicotinamide adenine dinucleotide phosphate_C21H25N7O17P3 + 0.0004 Nicotinamide adenine dinucleotide phosphate - reduced_C21H26N7O17P3 + 0.001935 Phosphatidylethanolamine (Blattabacterium Periplaneta americana)_C1936H3748N50O400P50 + 0.0276 Peptidoglycan subunit of Blattabacterium Periplaneta americana_C40H62N8O21 + 0.176 L-Phenylalanine_C9H11NO2 + 0.21 L-Proline_C5H9NO2 + 5.2e-05 phosphatidylserine (Blattabacterium Periplaneta americana)_C1986H3698N50O500P50 + 0.035 Putrescine_C4H14N2 + 0.205 L-Serine_C3H7NO3 + 5e-05 5,6,7,8-Tetrahydrofolate + 0.000223 Thiamine diphosphate_C12H16N4O7P2S + 0.241 L-Threonine_C4H9NO3 + 0.054 L-Tryptophan_C11H12N2O2 + 0.131 L-Tyrosine_C9H11NO3 + 0.136 UTP_C9H11N2O15P3 + 0.402 L-Valine_C5H11NO2 => 45.5608 ADP_C10H12N5O10P2 + 45.5603 H+_H + 45.5628 Phosphate_HO4P + 0.7302 Diphosphate_HO7P2